Pathway: Thiamine metabolism - Mesorhizobium ciceri CC1192
KEGG pathway mcic00730
Organism: Mesorhizobium ciceri CC1192 (Prokaryotes > Bacteria > Alphaproteobacteria > Mesorhizobium)
Genes are placed on KEGG's reference pathway by orthology. The organism may not use every step.
Class: Metabolism > Metabolism of cofactors and vitamins

Thiamine biosynthesis, prokaryotes, AIR (+ DXP/glycine) => TMP/TPP (module M00895, partly present)
1. Sulfur-carrier protein => Adenylyl-[sulfur-carrier protein]. Reaction R07459. No gene is listed for this step.
2. Adenylyl-[sulfur-carrier protein] => Thiocarboxy-[sulfur-carrier protein]. Reaction R07461. No gene is listed for this step.
3. New starting compound: Glycine => Iminoglycine. Glycine + Oxygen <=> Iminoglycine + Hydrogen peroxide (R07463, EC 1.4.3.19). Catalysed by glycine oxidase: A4R28_22285.
4. 1-Deoxy-D-xylulose 5-phosphate + Iminoglycine + Thiocarboxy-[sulfur-carrier protein] => 2-[(2R,5Z)-2-Carboxy-4-methylthiazol-5(2H)-ylidene]ethyl phosphate. 1-Deoxy-D-xylulose 5-phosphate + Iminoglycine + Thiocarboxy-[sulfur-carrier protein] <=> 2-[(2R,5Z)-2-Carboxy-4-methylthiazol-5(2H)-ylidene]ethyl phosphate + Sulfur-carrier protein + 2 H2O (R10247, EC 2.8.1.10). Catalysed by thiazole synthase: A4R28_22295.
5. 2-[(2R,5Z)-2-Carboxy-4-methylthiazol-5(2H)-ylidene]ethyl phosphate => 2-(2-Carboxy-4-methylthiazol-5-yl)ethyl phosphate. Reaction R09977. No gene is listed for this step.
6. New starting compound: Aminoimidazole ribotide => 4-Amino-2-methyl-5-(phosphooxymethyl)pyrimidine. Aminoimidazole ribotide + S-Adenosyl-L-methionine <=> 4-Amino-2-methyl-5-(phosphooxymethyl)pyrimidine + 5'-Deoxyadenosine + L-Methionine + Formate + CO (R03472, EC 4.1.99.17). Catalysed by phosphomethylpyrimidine synthase: A4R28_22280.
7. 4-Amino-2-methyl-5-(phosphooxymethyl)pyrimidine => 4-Amino-5-hydroxymethyl-2-methylpyrimidine diphosphate. ATP + 4-Amino-2-methyl-5-(phosphooxymethyl)pyrimidine <=> ADP + 4-Amino-5-hydroxymethyl-2-methylpyrimidine diphosphate (R04509, EC 2.7.4.7). Catalysed by hydroxymethylpyrimidine/phosphomethylpyrimidine kinase: A4R28_22305.
8. 4-Amino-5-hydroxymethyl-2-methylpyrimidine diphosphate + 2-(2-Carboxy-4-methylthiazol-5-yl)ethyl phosphate => Thiamin monophosphate. 4-Amino-5-hydroxymethyl-2-methylpyrimidine diphosphate + 2-(2-Carboxy-4-methylthiazol-5-yl)ethyl phosphate <=> Thiamin monophosphate + Diphosphate + CO2 (R10712, EC 2.5.1.3). Catalysed by thiamine-phosphate pyrophosphorylase: A4R28_20305, A4R28_22300.
9. Thiamin monophosphate => Thiamin diphosphate. Reaction R00617. No gene is listed for this step.

Thiamine salvage pathway, HMP/HET => TMP (module M00899, partly present)
1. 5-(2-Hydroxyethyl)-4-methylthiazole => 4-Methyl-5-(2-phosphooxyethyl)thiazole. Reaction R04448. No gene is listed for this step.
2. New starting compound: 4-Amino-5-hydroxymethyl-2-methylpyrimidine => 4-Amino-2-methyl-5-(phosphooxymethyl)pyrimidine. ATP + 4-Amino-5-hydroxymethyl-2-methylpyrimidine <=> ADP + 4-Amino-2-methyl-5-(phosphooxymethyl)pyrimidine (R03471, EC 2.7.1.49). Catalysed by hydroxymethylpyrimidine/phosphomethylpyrimidine kinase: A4R28_22305.
3. 4-Amino-2-methyl-5-(phosphooxymethyl)pyrimidine => 4-Amino-5-hydroxymethyl-2-methylpyrimidine diphosphate. Reaction R04509 (A4R28_22305), as in step 7 of module M00895.
4. 4-Amino-5-hydroxymethyl-2-methylpyrimidine diphosphate + 4-Methyl-5-(2-phosphooxyethyl)thiazole => Thiamin monophosphate. 4-Amino-5-hydroxymethyl-2-methylpyrimidine diphosphate + 4-Methyl-5-(2-phosphooxyethyl)thiazole <=> Diphosphate + Thiamin monophosphate (R03223, EC 2.5.1.3). Catalysed by thiamine-phosphate pyrophosphorylase: A4R28_20305, A4R28_22300.

Further reactions
- Thiamin monophosphate => Thiamine. Thiamin monophosphate + H2O <=> Thiamine + Orthophosphate (R02135, EC 3.1.3.100). Catalysed by ribosome biogenesis GTPase / thiamine phosphate phosphatase: A4R28_01070.
- Thiamine => Thiamin diphosphate. ATP + Thiamine <=> AMP + Thiamin diphosphate (R00619, EC 2.7.6.2). Catalysed by thiamine pyrophosphokinase: A4R28_20110.
- Thiamin diphosphate => Thiamin monophosphate. Thiamin diphosphate + H2O <=> Thiamin monophosphate + Orthophosphate (R00615, EC 3.6.1.-). Catalysed by ribosome biogenesis GTPase / thiamine phosphate phosphatase: A4R28_01070.
- Thiamin diphosphate => Thiamin triphosphate. Thiamin diphosphate + ADP <=> Thiamin triphosphate + AMP (R11319, EC 2.7.4.3). Catalysed by adenylate kinase: A4R28_08355.
- D-Glyceraldehyde 3-phosphate + Pyruvate => 1-Deoxy-D-xylulose 5-phosphate. Pyruvate + D-Glyceraldehyde 3-phosphate <=> 1-Deoxy-D-xylulose 5-phosphate + CO2 (R05636, EC 2.2.1.7). Catalysed by 1-deoxy-D-xylulose-5-phosphate synthase: A4R28_01900.
- [Enzyme]-cysteine + L-Cysteine => [Enzyme]-S-sulfanylcysteine. [Enzyme]-cysteine + L-Cysteine <=> [Enzyme]-S-sulfanylcysteine + L-Alanine (R07460, EC 2.8.1.7). Catalysed by cysteine desulfurase: A4R28_05115, A4R28_22050.
